One subsystem of Model Exported from COBRA Toolbox (duartetorreserick/Genome-scale_metabolic_reconstruction), a genome-scale metabolic model of an organism or community that the file does not name: 33 reactions and 34 genes.
The model file names no subsystems; reactions are grouped by the subsystem or pathway that their identifiers have in BiGG, VMH, KEGG or MetaCyc, so a group may be only a fragment of its pathway.

reaction | equation | compartment | EC | gene rule | PMID
acetoacetyl-[acyl-carrier protein] reductase | H+ + NADPH + an acetoacetyl-[acp] → NADP+ + a (3R)-3-hydroxybutanoyl-[acp] | cytosol | 1.1.1.100, 2.3.1.85, 2.3.1.86 | G_PHVUL.002G176201 [PHVUL.002G176201] or G_PHVUL.001G259400 [PHVUL.001G259400] or G_PHVUL.007G242800 [PHVUL.007G242800] or G_PHVUL.007G242900 [PHVUL.007G242900] or G_PHVUL.003G075700 [PHVUL.003G075700] | -
Octanoyl-[acyl-carrier protein]:malonyl-CoA | H+ + NADH + a (2E)-oct-2-enoyl-[acp] → NAD+ + an octanoyl-[acp] | cytosol | 1.3.1.9 | G_PHVUL.006G205400 [PHVUL.006G205400] or G_PHVUL.008G134300 [PHVUL.008G134300] or G_PHVUL.011G030400 [PHVUL.011G030400] | -
Octanoyl-[acyl-carrier protein]:malonyl-[acyl-carrier-protein] | H+ + a malonyl-[acp] + an octanoyl-[acp] → CO2 + a soluble [acyl-carrier protein] + a 3-oxodecanoyl-[acp] | cytosol | 2.3.1.179, 2.3.1.41 | G_PHVUL.002G194300 [PHVUL.002G194300] or G_PHVUL.002G300400 [PHVUL.002G300400] or G_PHVUL.007G154300 [PHVUL.007G154300] | -
(3R)-3-Hydroxydecanoyl-[acyl-carrier-protein]:NADP+ oxidoreductase | H+ + NADPH + a 3-oxodecanoyl-[acp] → NADP+ + a (3R)-3-hydroxydecanoyl-[acp] | cytosol | 1.1.1.100, 2.3.1.85, 2.3.1.86 | G_PHVUL.002G176201 [PHVUL.002G176201] or G_PHVUL.001G259400 [PHVUL.001G259400] or G_PHVUL.007G242800 [PHVUL.007G242800] or G_PHVUL.007G242900 [PHVUL.007G242900] or G_PHVUL.003G075700 [PHVUL.003G075700] | -
(3R)-3-hydroxydecanoyl-[acyl-carrier protein] hydro-lyase | a (3R)-3-hydroxydecanoyl-[acp] → H2O + a (2E)-dec-2-enoyl-[acp] | cytosol | 2.3.1.85, 2.3.1.86, 4.2.1.59 | G_PHVUL.002G207600 [PHVUL.002G207600] or G_PHVUL.006G207200 [PHVUL.006G207200] | -
trans-delta2-decenoyl-[acp]-reductase | H+ + NADH + a (2E)-dec-2-enoyl-[acp] → NAD+ + a decanoyl-[acp] | cytosol | 1.3.1.9 | G_PHVUL.006G205400 [PHVUL.006G205400] or G_PHVUL.008G134300 [PHVUL.008G134300] or G_PHVUL.011G030400 [PHVUL.011G030400] | -
Decanoyl-[acyl-carrier protein]:malonyl-[acyl-carrier-protein] | H+ + a malonyl-[acp] + a decanoyl-[acp] → CO2 + a soluble [acyl-carrier protein] + a 3-oxododecanoyl-[acp] | cytosol | 2.3.1.179, 2.3.1.41 | G_PHVUL.002G194300 [PHVUL.002G194300] or G_PHVUL.002G300400 [PHVUL.002G300400] or G_PHVUL.007G154300 [PHVUL.007G154300] | -
(3R)-3-Hydroxydodecanoyl-[acyl-carrier-protein]:NADP+ oxidoreductase | H+ + NADPH + a 3-oxododecanoyl-[acp] → NADP+ + a (3R)-3-hydroxydodecanoyl-[acp] | cytosol | 1.1.1.100, 2.3.1.85, 2.3.1.86 | G_PHVUL.002G176201 [PHVUL.002G176201] or G_PHVUL.001G259400 [PHVUL.001G259400] or G_PHVUL.007G242800 [PHVUL.007G242800] or G_PHVUL.007G242900 [PHVUL.007G242900] or G_PHVUL.003G075700 [PHVUL.003G075700] | -
(3R)-3-Hydroxybutanoyl-[acyl-carrier-protein] hydro-lyase | a (3R)-3-hydroxydodecanoyl-[acp] → H2O + a (2E)-dodec-2-enoyl-[acp] | cytosol | 2.3.1.85, 2.3.1.86, 4.2.1.59 | G_PHVUL.002G207600 [PHVUL.002G207600] or G_PHVUL.006G207200 [PHVUL.006G207200] | -
Dodecanoyl-[acyl-carrier protein]:malonyl-CoA | H+ + NADH + a (2E)-dodec-2-enoyl-[acp] → NAD+ + a dodecanoyl-[acp] | cytosol | 1.3.1.9 | G_PHVUL.006G205400 [PHVUL.006G205400] or G_PHVUL.008G134300 [PHVUL.008G134300] or G_PHVUL.011G030400 [PHVUL.011G030400] | -
dodecanoyl-[acyl-carrier-protein]:malonyl-[acyl-carrier-protein] | H+ + a malonyl-[acp] + a dodecanoyl-[acp] → CO2 + a soluble [acyl-carrier protein] + a 3-oxotetradecanoyl-[acp] | cytosol | 2.3.1.179, 2.3.1.41, 2.3.1.85, 2.3.1.86 | G_PHVUL.002G194300 [PHVUL.002G194300] or G_PHVUL.002G300400 [PHVUL.002G300400] or G_PHVUL.007G154300 [PHVUL.007G154300] | -
(3R)-3-Hydroxytetradecanoyl-[acyl-carrier-protein]:NADP+ | H+ + NADPH + a 3-oxotetradecanoyl-[acp] → NADP+ + a (3R)-3-hydroxytetradecanoyl-[acp] | cytosol | 1.1.1.100, 2.3.1.85, 2.3.1.86 | G_PHVUL.002G176201 [PHVUL.002G176201] or G_PHVUL.001G259400 [PHVUL.001G259400] or G_PHVUL.007G242800 [PHVUL.007G242800] or G_PHVUL.007G242900 [PHVUL.007G242900] or G_PHVUL.003G075700 [PHVUL.003G075700] | -
(3R)-3-Hydroxypalmitoyl-[acyl-carrier-protein] hydro-lyase | a (3R)-3-hydroxytetradecanoyl-[acp] → H2O + a (2E)-tetradec-2-enoyl-[acp] | cytosol | 2.3.1.85, 2.3.1.86, 4.2.1.59 | G_PHVUL.002G207600 [PHVUL.002G207600] or G_PHVUL.006G207200 [PHVUL.006G207200] | -
enoyl-[acyl-carrier-protein] reductase (NADH) (n-C14:0) | H+ + NADH + a (2E)-tetradec-2-enoyl-[acp] → NAD+ + a myristoyl-[acp] | cytosol | 1.3.1.9 | G_PHVUL.006G205400 [PHVUL.006G205400] or G_PHVUL.008G134300 [PHVUL.008G134300] or G_PHVUL.011G030400 [PHVUL.011G030400] | -
3-oxo-palmitoyl-[acyl-carrier protein] synthase | H+ + a myristoyl-[acp] + a malonyl-[acp] → CO2 + a 3-oxohexadecanoyl-[acp] + a soluble [acyl-carrier protein] | cytosol | 2.3.1.179, 2.3.1.41 | G_PHVUL.002G194300 [PHVUL.002G194300] or G_PHVUL.002G300400 [PHVUL.002G300400] or G_PHVUL.007G154300 [PHVUL.007G154300] | -
3-oxo-palmitoyl-[acyl-carrier protein] reductase | H+ + NADPH + a 3-oxohexadecanoyl-[acp] → NADP+ + a (3R)-3-hydroxyhexadecanoyl-[acp] | cytosol | 1.1.1.100, 2.3.1.85, 2.3.1.86 | G_PHVUL.002G176201 [PHVUL.002G176201] or G_PHVUL.001G259400 [PHVUL.001G259400] or G_PHVUL.007G242800 [PHVUL.007G242800] or G_PHVUL.007G242900 [PHVUL.007G242900] or G_PHVUL.003G075700 [PHVUL.003G075700] | -
fatty-acid--CoA ligase (dodecanoate), peroxisomal | ATP + CoA + laurate → AMP + diphosphate + lauroyl-CoA | cytosol | 6.2.1.3 | G_PHVUL.006G213700 [PHVUL.006G213700] or G_PHVUL.006G122900 [PHVUL.006G122900] or G_PHVUL.003G111400 [PHVUL.003G111400] or G_PHVUL.003G251300 [PHVUL.003G251300] | -
crotonyl-[acp] reductase | H+ + NADH + a (2E)-but-2-enoyl-[acp] → NAD+ + a butanoyl-[acp] | cytosol | 1.3.1.9 | G_PHVUL.006G205400 [PHVUL.006G205400] or G_PHVUL.008G134300 [PHVUL.008G134300] or G_PHVUL.011G030400 [PHVUL.011G030400] | -
butyryl-[acyl-carrier protein]:malonyl-[acyl-carrier-protein] | H+ + a malonyl-[acp] + a butanoyl-[acp] → CO2 + a soluble [acyl-carrier protein] + a 3-oxohexanoyl-[acp] | cytosol | 2.3.1.179, 2.3.1.41 | G_PHVUL.002G194300 [PHVUL.002G194300] or G_PHVUL.002G300400 [PHVUL.002G300400] or G_PHVUL.007G154300 [PHVUL.007G154300] | -
(3R)-3-Hydroxyhexanoyl-[acyl-carrier-protein]:NADP+ oxidoreductase | H+ + NADPH + a 3-oxohexanoyl-[acp] → NADP+ + a (3R)-3-hydroxyhexanoyl-[acp] | cytosol | 1.1.1.100, 2.3.1.85, 2.3.1.86 | G_PHVUL.002G176201 [PHVUL.002G176201] or G_PHVUL.001G259400 [PHVUL.001G259400] or G_PHVUL.007G242800 [PHVUL.007G242800] or G_PHVUL.007G242900 [PHVUL.007G242900] or G_PHVUL.003G075700 [PHVUL.003G075700] | -
(3R)-3-Hydroxybutanoyl-[acyl-carrier-protein] hydro-lyase | a (3R)-3-hydroxyhexanoyl-[acp] → H2O + a (2E)-hex-2-enoyl-[acp] | cytosol | 2.3.1.85, 2.3.1.86, 4.2.1.59 | G_PHVUL.002G207600 [PHVUL.002G207600] or G_PHVUL.006G207200 [PHVUL.006G207200] | -
Hexanoyl-[acyl-carrier protein]:malonyl-CoA | H+ + NADH + a (2E)-hex-2-enoyl-[acp] → NAD+ + a hexanoyl-[acp] | cytosol | 1.3.1.9 | G_PHVUL.006G205400 [PHVUL.006G205400] or G_PHVUL.008G134300 [PHVUL.008G134300] or G_PHVUL.011G030400 [PHVUL.011G030400] | -
hexanoyl-[acyl-carrier protein]:malonyl-[acyl-carrier-protein] | H+ + a malonyl-[acp] + a hexanoyl-[acp] → CO2 + a soluble [acyl-carrier protein] + a 3-oxooctanoyl-[acp] | cytosol | 2.3.1.179, 2.3.1.41 | G_PHVUL.002G194300 [PHVUL.002G194300] or G_PHVUL.002G300400 [PHVUL.002G300400] or G_PHVUL.007G154300 [PHVUL.007G154300] | -
3-oxo-octanoyl-[acyl-carrier protein] reductase | H+ + NADPH + a 3-oxooctanoyl-[acp] → NADP+ + a (3R)-3-hydroxyoctanoyl-[acp] | cytosol | 1.1.1.100, 2.3.1.85, 2.3.1.86 | G_PHVUL.002G176201 [PHVUL.002G176201] or G_PHVUL.001G259400 [PHVUL.001G259400] or G_PHVUL.007G242800 [PHVUL.007G242800] or G_PHVUL.007G242900 [PHVUL.007G242900] or G_PHVUL.003G075700 [PHVUL.003G075700] | -
enoyl-[acyl-carrier-protein] reductase (NADH) (n-C16:0) | H+ + NADH + a (2E)-hexadec-2-enoyl-[acp] → NAD+ + a palmitoyl-[acp] | cytosol | 1.3.1.9 | G_PHVUL.006G205400 [PHVUL.006G205400] or G_PHVUL.008G134300 [PHVUL.008G134300] or G_PHVUL.011G030400 [PHVUL.011G030400] | -
fatty-acyl-ACP hydrolase | H2O + a palmitoyl-[acp] → H+ + palmitate + a soluble [acyl-carrier protein] | cytosol | 3.1.2.14 | G_PHVUL.003G030100 [PHVUL.003G030100] or G_PHVUL.003G176200 [PHVUL.003G176200] | -
Palmitate:CoA ligase (AMP-forming) | ATP + CoA + palmitate → AMP + diphosphate + palmitoyl-CoA | cytosol | 6.2.1.3 | G_PHVUL.002G297800 [PHVUL.002G297800] or G_PHVUL.002G164000 [PHVUL.002G164000] or G_PHVUL.006G005500 [PHVUL.006G005500] or G_PHVUL.006G057300 [PHVUL.006G057300] or G_PHVUL.006G005400 [PHVUL.006G005400] or G_PHVUL.007G212500 [PHVUL.007G212500] or G_PHVUL.007G054900 [PHVUL.007G054900] or G_PHVUL.008G163100 [PHVUL.008G163100] or G_PHVUL.008G115400 [PHVUL.008G115400] or G_PHVUL.011G049400 [PHVUL.011G049400] or G_PHVUL.011G020200 [PHVUL.011G020200] or G_PHVUL.009G124800 [PHVUL.009G124800] or G_PHVUL.003G010600 [PHVUL.003G010600] or G_PHVUL.003G036600 [PHVUL.003G036600] or G_PHVUL.010G148300 [PHVUL.010G148300] | -
Hexadecanoyl-[acyl-carrier-protein]:malonyl-[acyl-carrier-protein]  C-acyltransferase | H+ + malonyl-CoA + a palmitoyl-[acp] → CoA + CO2 + a 3-oxooctadecanoyl-[acp] | cytosol | 2.3.1.41 | - | -
3-oxo-stearoyl-[acyl-carrier protein] reductase | H+ + NADPH + a 3-oxooctadecanoyl-[acp] → a (3R)-3-hydroxyoctadecanoyl-[acp] + NADP+ | cytosol | 1.1.1.100, 2.3.1.86 | G_PHVUL.002G176201 [PHVUL.002G176201] or G_PHVUL.001G259400 [PHVUL.001G259400] or G_PHVUL.007G242800 [PHVUL.007G242800] or G_PHVUL.007G242900 [PHVUL.007G242900] or G_PHVUL.003G075700 [PHVUL.003G075700] | -
3-hydroxystearoyl-[acyl-carrier protein] dehydratase | a (3R)-3-hydroxyoctadecanoyl-[acp] → H2O + a (2E)-octadec-2-enoyl-[acp] | cytosol | 2.3.1.86, 4.2.1.59 | G_PHVUL.002G207600 [PHVUL.002G207600] or G_PHVUL.006G207200 [PHVUL.006G207200] | -
rxn07579 | H+ + NADH + a (2E)-octadec-2-enoyl-[acp] → NAD+ + a stearoyl-[acp] | cytosol | 1.3.1.9 | G_PHVUL.006G205400 [PHVUL.006G205400] or G_PHVUL.008G134300 [PHVUL.008G134300] or G_PHVUL.011G030400 [PHVUL.011G030400] | -
fatty-acyl-ACP hydrolase | H2O + a stearoyl-[acp] → H+ + stearate + a soluble [acyl-carrier protein] | cytosol | 3.1.2.14 | G_PHVUL.003G030100 [PHVUL.003G030100] or G_PHVUL.003G176200 [PHVUL.003G176200] | -
fatty-acid--CoA ligase (octadecanoate) | ATP + CoA + stearate → AMP + diphosphate + stearoyl-CoA | cytosol | 6.2.1.3 | G_PHVUL.002G297800 [PHVUL.002G297800] or G_PHVUL.002G164000 [PHVUL.002G164000] or G_PHVUL.006G005500 [PHVUL.006G005500] or G_PHVUL.006G057300 [PHVUL.006G057300] or G_PHVUL.006G005400 [PHVUL.006G005400] or G_PHVUL.007G212500 [PHVUL.007G212500] or G_PHVUL.007G054900 [PHVUL.007G054900] or G_PHVUL.008G163100 [PHVUL.008G163100] or G_PHVUL.008G115400 [PHVUL.008G115400] or G_PHVUL.011G049400 [PHVUL.011G049400] or G_PHVUL.011G020200 [PHVUL.011G020200] or G_PHVUL.009G124800 [PHVUL.009G124800] or G_PHVUL.003G010600 [PHVUL.003G010600] or G_PHVUL.003G036600 [PHVUL.003G036600] or G_PHVUL.010G148300 [PHVUL.010G148300] | -

Subsystem: superpathway of fatty acid biosynthesis II (plant)